Pathway: Citrate cycle (TCA cycle) - Salmonella enterica subsp. arizonae
KEGG pathway ses00020
Organism: Salmonella enterica subsp. arizonae (Prokaryotes > Bacteria > Enterobacteria > Salmonella)
Derived from the reference map by orthology, which does not show that the pathway is active here.
Class: Metabolism > Carbohydrate metabolism

Citrate cycle (TCA cycle, Krebs cycle) (module M00009, complete in this genome)
(1) Acetyl-CoA + Oxaloacetate <=> Citrate. Citrate + CoA <=> Acetyl-CoA + H2O + Oxaloacetate (R00351, EC 2.3.3.1, 2.3.3.5). Catalysed by citrate synthase: SARI_02217; 2-methylcitrate synthase: SARI_02556.
(2) Citrate <=> Isocitrate. Citrate <=> cis-Aconitate + H2O (R01325, EC 4.2.1.3). Catalysed by aconitate hydratase 2 / 2-methylisocitrate dehydratase: SARI_02835; aconitate hydratase A / 2-methylisocitrate dehydratase: SARI_01250. Then: Isocitrate <=> cis-Aconitate + H2O (R01900, EC 4.2.1.3). Catalysed by aconitate hydratase 2 / 2-methylisocitrate dehydratase: SARI_02835; aconitate hydratase A / 2-methylisocitrate dehydratase: SARI_01250. Alternatively: Citrate <=> Isocitrate (R01324, EC 4.2.1.3). Catalysed by aconitate hydratase 2 / 2-methylisocitrate dehydratase: SARI_02835; aconitate hydratase A / 2-methylisocitrate dehydratase: SARI_01250.
(3) Isocitrate => 2-Oxoglutarate. Isocitrate + NADP+ <=> Oxalosuccinate + NADPH + H+ (R01899, EC 1.1.1.42). Catalysed by isocitrate dehydrogenase: SARI_01752. Then: Oxalosuccinate <=> 2-Oxoglutarate + CO2 (R00268, EC 1.1.1.42). Catalysed by isocitrate dehydrogenase: SARI_01752. Alternatively: Isocitrate + NADP+ <=> 2-Oxoglutarate + CO2 + NADPH + H+ (R00267, EC 1.1.1.42). Catalysed by isocitrate dehydrogenase: SARI_01752.
(4) 2-Oxoglutarate + Enzyme N6-(lipoyl)lysine => [Dihydrolipoyllysine-residue succinyltransferase] S-succinyldihydrolipoyllysine. 2-Oxoglutarate + Thiamin diphosphate <=> 3-Carboxy-1-hydroxypropyl-ThPP + CO2 (R00621, EC 1.2.4.2). Catalysed by 2-oxoglutarate dehydrogenase E1 component: SARI_02212. Then: 3-Carboxy-1-hydroxypropyl-ThPP + Enzyme N6-(lipoyl)lysine <=> [Dihydrolipoyllysine-residue succinyltransferase] S-succinyldihydrolipoyllysine + Thiamin diphosphate (R03316, EC 1.2.4.2). Catalysed by 2-oxoglutarate dehydrogenase E1 component: SARI_02212. Alternatively: 2-Oxoglutarate + Enzyme N6-(lipoyl)lysine <=> [Dihydrolipoyllysine-residue succinyltransferase] S-succinyldihydrolipoyllysine + CO2 (R01700, EC 1.2.4.2). Catalysed by 2-oxoglutarate dehydrogenase E1 component: SARI_02212.
(5) [Dihydrolipoyllysine-residue succinyltransferase] S-succinyldihydrolipoyllysine <=> Succinyl-CoA + Enzyme N6-(dihydrolipoyl)lysine. Succinyl-CoA + Enzyme N6-(dihydrolipoyl)lysine <=> CoA + [Dihydrolipoyllysine-residue succinyltransferase] S-succinyldihydrolipoyllysine (R02570, EC 2.3.1.61). Catalysed by 2-oxoglutarate dehydrogenase E2 component (dihydrolipoamide succinyltransferase): SARI_02211.
(6) Enzyme N6-(dihydrolipoyl)lysine <=> Enzyme N6-(lipoyl)lysine. Enzyme N6-(dihydrolipoyl)lysine + NAD+ <=> Enzyme N6-(lipoyl)lysine + NADH + H+ (R07618, EC 1.8.1.4). Catalysed by dihydrolipoyl dehydrogenase: SARI_02839.
(7) Succinyl-CoA <=> Succinate. ATP + Succinate + CoA <=> ADP + Orthophosphate + Succinyl-CoA (R00405, EC 6.2.1.5). Catalysed by succinyl-CoA synthetase alpha subunit: SARI_02209; succinyl-CoA synthetase beta subunit: SARI_02210.
(8) Succinate <=> Fumarate. Quinone + Succinate <=> Hydroquinone + Fumarate (R02164, EC 1.3.5.1). Catalysed by succinate dehydrogenase flavoprotein subunit: SARI_02214; succinate dehydrogenase iron-sulfur subunit: SARI_02213; succinate dehydrogenase cytochrome b subunit: SARI_02216; succinate dehydrogenase membrane anchor subunit: SARI_02215; succinate dehydrogenase flavoprotein subunit: SARI_03290; succinate dehydrogenase iron-sulfur subunit: SARI_03291; succinate dehydrogenase subunit C: SARI_03292; succinate dehydrogenase subunit D: SARI_03293.
(9) Fumarate <=> (S)-Malate. (S)-Malate <=> Fumarate + H2O (R01082, EC 4.2.1.2). Catalysed by fumarate hydratase D: SARI_01594; fumarate hydratase, class I: SARI_01510, SARI_02205, SARI_03347; fumarate hydratase, class II: SARI_01508; fumarate hydratase E: SARI_04567.
(10) (S)-Malate <=> Oxaloacetate. (S)-Malate + NAD+ <=> Oxaloacetate + NADH + H+ (R00342, EC 1.1.1.37). Catalysed by malate dehydrogenase: SARI_04274.

Pyruvate oxidation, pyruvate => acetyl-CoA (module M00307, complete in this genome)
(1) Pyruvate + Thiamin diphosphate => 2-(alpha-Hydroxyethyl)thiamine diphosphate. Pyruvate + Thiamin diphosphate <=> 2-(alpha-Hydroxyethyl)thiamine diphosphate + CO2 (R00014, EC 1.2.4.1). Catalysed by pyruvate dehydrogenase E1 component: SARI_02842.
(2) 2-(alpha-Hydroxyethyl)thiamine diphosphate + Enzyme N6-(lipoyl)lysine <=> [Dihydrolipoyllysine-residue acetyltransferase] S-acetyldihydrolipoyllysine + Thiamin diphosphate (R03270, EC 1.2.4.1). Catalysed by pyruvate dehydrogenase E1 component: SARI_02842.
(3) [Dihydrolipoyllysine-residue acetyltransferase] S-acetyldihydrolipoyllysine <=> Acetyl-CoA + Enzyme N6-(dihydrolipoyl)lysine. Acetyl-CoA + Enzyme N6-(dihydrolipoyl)lysine <=> CoA + [Dihydrolipoyllysine-residue acetyltransferase] S-acetyldihydrolipoyllysine (R02569, EC 2.3.1.12). Catalysed by pyruvate dehydrogenase E2 component (dihydrolipoyllysine-residue acetyltransferase): SARI_02841.
  Alternative to steps 1-3: Pyruvate => Acetyl-CoA. Pyruvate + CoA + NAD+ <=> Acetyl-CoA + CO2 + NADH + H+ (R00209, EC 1.2.1.104). Catalysed by pyruvate dehydrogenase E1 component: SARI_02842; dihydrolipoyl dehydrogenase: SARI_02839; pyruvate dehydrogenase E2 component (dihydrolipoyllysine-residue acetyltransferase): SARI_02841. Alternatively: 2 Reduced ferredoxin + Acetyl-CoA + CO2 + 2 H+ <=> 2 Oxidized ferredoxin + Pyruvate + CoA (R01196, EC 1.2.7.1). Catalysed by pyruvate-ferredoxin/flavodoxin oxidoreductase: SARI_01334. Alternatively: Pyruvate + CoA + Oxidized flavodoxin <=> Acetyl-CoA + CO2 + Reduced flavodoxin (R10866, EC 1.2.8.1). Catalysed by pyruvate-ferredoxin/flavodoxin oxidoreductase: SARI_01334.
(4) Enzyme N6-(dihydrolipoyl)lysine <=> Enzyme N6-(lipoyl)lysine. Reaction R07618 (SARI_02839), as in step 6 of module M00009.

Further reactions
  Oxaloacetate => Phosphoenolpyruvate. ATP + Oxaloacetate <=> ADP + Phosphoenolpyruvate + CO2 (R00341, EC 4.1.1.49). Catalysed by phosphoenolpyruvate carboxykinase (ATP): SARI_04115.

Other genes on the map
  [EC:4.2.1.2]

Modules complete in this genome
  Citrate cycle, first carbon oxidation, oxaloacetate => 2-oxoglutarate (M00010)
  Citrate cycle, second carbon oxidation, 2-oxoglutarate => oxaloacetate (M00011)
  Gluconeogenesis, oxaloacetate => fructose-6P (M00003)
  Citrate cycle (TCA cycle, Krebs cycle) (M00009)
  Pyruvate oxidation, pyruvate => acetyl-CoA (M00307)
  Methylcitrate cycle (M00982)
